AGORA2 Clostridioides difficile ATCC 9689: Nitrogen metabolism
Organism: Clostridioides difficile ATCC 9689
5 reactions and 3 genes.

reaction | equation | compartment | EC | gene rule | PMID
NADH:hydroxylamine oxidoreductase | Water + Nicotinamide adenine dinucleotide + Ammonium <-> 2 proton + Hydroxylamine + Nicotinamide adenine dinucleotide - reduced | cytosol | - | hcp [WP_003433949.1] or M018_RS0100460 | -
nitrate reductase NADH | proton + Nicotinamide adenine dinucleotide - reduced + Nitrate -> Water + Nicotinamide adenine dinucleotide + Nitrite | cytosol | 1.7.1.1 | 1121308.3.1682_36.peg | -
Ferredoxin--nitrite reductase, irreversible | 6 Reduced ferredoxin + 4 proton + 2 Nitrite -> 6 Oxidized ferredoxin + 4 Water + 2 Ammonium | cytosol | - | - | -
nitrite Reductase (Menaquinole-8) | 2 proton + 3 Menaquinol 8 + Nitrite -> 2 Water + 3 Menaquinone 8 + Ammonium | cytosol | - | - | -
nitrate reductase NADPH | proton + Nicotinamide adenine dinucleotide phosphate - reduced + Nitrate -> Water + Nicotinamide adenine dinucleotide phosphate + Nitrite | cytosol | 1.7.1.3 | 1121308.3.1682_36.peg | -